Transport in an organism or community that the file does not name (part 3 of 5)
Subsystem of model_transport_final_THG_round2 (norle/THG_The-Human-GEM-protocol), a genome-scale metabolic model of an organism or community that the file does not name. It holds 1221 reactions.
The model file names no subsystems; reactions are grouped by the subsystem or pathway that their identifiers have in BiGG, VMH, KEGG or MetaCyc, so a group may be only a fragment of its pathway.

- (9Z,12Z,15Z)-Octadecatrienoyl-CoA [cytosol] <=> (9Z,12Z,15Z)-Octadecatrienoyl-CoA [Golgi apparatus]. Transport (9Z,12Z,15Z)-Octadecatrienoyl-CoA from g to c, no gene assigned.
- 1,2-diacylglycerol-bile-PC pool [cytosol] <=> 1,2-diacylglycerol-bile-PC pool [nucleus]. Transport 1,2-diacylglycerol-bile-PC pool from n to c, no gene assigned.
- 17alpha-Hydroxyprogesterone [extracellular space] <=> 17alpha-Hydroxyprogesterone [ci]. Transport 17alpha-Hydroxyprogesterone from ci to e, no gene assigned.
- docosenoylcarnitine [cj] <=> docosenoylcarnitine [a]. Transport docosenoylcarnitine from cj to a, no gene assigned.
- Nicotinamide D-ribonucleotide [cytosol] <=> Nicotinamide D-ribonucleotide [vacuole]. Transport Nicotinamide D-ribonucleotide from v to c, no gene assigned.
- L-octanoylcarnitine [extracellular space] <=> L-octanoylcarnitine [a]. Transport L-octanoylcarnitine from a to e, no gene assigned.
- L-octanoylcarnitine [cytosol] <=> L-octanoylcarnitine [a]. Transport L-octanoylcarnitine from a to c, no gene assigned.
- spermine dialdehyde [cytosol] <=> spermine dialdehyde [Golgi apparatus]. Transport spermine dialdehyde from c to g, no gene assigned.
- cholesterol-ester-lin [cytosol] <=> cholesterol-ester-lin [a]. Transport cholesterol-ester-lin from a to c, no gene assigned.
- cholesterol-ester-lin [a] <=> cholesterol-ester-lin [extracellular space]. Transport cholesterol-ester-lin from a to e, no gene assigned.
- Dopamine [extracellular space] <=> Dopamine [ci]. Transport Dopamine from ci to e, no gene assigned.
- prostaglandin H1 [cytosol] <=> prostaglandin H1 [a]. Transport prostaglandin H1 from a to c, no gene assigned.
- 1-Alkenyl-2-acylglycerol [extracellular space] <=> 1-Alkenyl-2-acylglycerol [ci]. Transport 1-Alkenyl-2-acylglycerol from ci to e, no gene assigned.
- 2,3-Dihydro-1H-Indole-5,6-Dione [cytosol] <=> 2,3-Dihydro-1H-Indole-5,6-Dione [a]. Transport 2,3-Dihydro-1H-Indole-5,6-Dione from a to c, no gene assigned.
- GDP-mannose [cytosol] <=> GDP-mannose [vacuole]. Transport GDP-mannose from v to c, no gene assigned.
- D-tagatose-6-phosphate [cytosol] <=> D-tagatose-6-phosphate [a]. Transport D-tagatose-6-phosphate from a to c, no gene assigned.
- octadecatrienoylcarnitine [cytosol] <=> octadecatrienoylcarnitine [nucleus]. Transport octadecatrienoylcarnitine from n to c, no gene assigned.
- keratan sulfate I, degradation product 29 [cytosol] <=> keratan sulfate I, degradation product 29 [ci]. Transport keratan sulfate I, degradation product 29 from ci to c, no gene assigned.
- 1-Phosphatidyl-1D-myo-inositol 3-phosphate [cytosol] <=> 1-Phosphatidyl-1D-myo-inositol 3-phosphate [ca]. Transport 1-Phosphatidyl-1D-myo-inositol 3-phosphate from ca to c, no gene assigned.
- Dihomo-gamma-linolenate [cytosol] <=> Dihomo-gamma-linolenate [nucleus]. Transport Dihomo-gamma-linolenate from n to c, no gene assigned.
- L-oleoylcarnitine [cytosol] <=> L-oleoylcarnitine [cj]. Transport L-oleoylcarnitine from cj to c, no gene assigned.
- trans,cis,cis-2,11,14-eicosatrienoyl-CoA [cytosol] <=> trans,cis,cis-2,11,14-eicosatrienoyl-CoA [compartment x]. Transport trans,cis,cis-2,11,14-eicosatrienoyl-CoA from x to c, no gene assigned.
- S-(PGJ2)-glutathione [extracellular space] <=> S-(PGJ2)-glutathione [a]. Transport S-(PGJ2)-glutathione from e to a, no gene assigned.
- S-(PGJ2)-glutathione [a] <=> S-(PGJ2)-glutathione [vacuole]. Transport S-(PGJ2)-glutathione from a to v, no gene assigned.
- S-(PGJ2)-glutathione [extracellular space] <=> S-(PGJ2)-glutathione [a]. Transport S-(PGJ2)-glutathione from e to a, no gene assigned.
- (8Z,11Z,14Z,17Z)-Icosatetraenoyl-CoA [cytosol] <=> (8Z,11Z,14Z,17Z)-Icosatetraenoyl-CoA [cj]. Transport (8Z,11Z,14Z,17Z)-Icosatetraenoyl-CoA from cj to c, no gene assigned.
- 3alpha,7alpha,12alpha,25-tetrahydroxy-5beta-cholestane-24-one [cytosol] <=> 3alpha,7alpha,12alpha,25-tetrahydroxy-5beta-cholestane-24-one [a]. Transport 3alpha,7alpha,12alpha,25-tetrahydroxy-5beta-cholestane-24-one from c to a, no gene assigned.
- GTP [cytosol] <=> GTP [ci]. Transport GTP from ci to c, no gene assigned.
- 5-S-Cysteinylglycine Dopa [cytosol] <=> 5-S-Cysteinylglycine Dopa [a]. Transport 5-S-Cysteinylglycine Dopa from c to a, no gene assigned.
- cholesterol-ester-9-eicose [cytosol] <=> cholesterol-ester-9-eicose [a]. Transport cholesterol-ester-9-eicose from a to c, no gene assigned.
- cholesterol-ester-9-eicose [a] <=> cholesterol-ester-9-eicose [extracellular space]. Transport cholesterol-ester-9-eicose from a to e, no gene assigned.
- cholesterol-ester-eico [cytosol] <=> cholesterol-ester-eico [a]. Transport cholesterol-ester-eico from a to c, no gene assigned.
- cholesterol-ester-eico [a] <=> cholesterol-ester-eico [extracellular space]. Transport cholesterol-ester-eico from a to e, no gene assigned.
- 4-cis-decenoyl-CoA [cytosol] <=> 4-cis-decenoyl-CoA [ci]. Transport 4-cis-decenoyl-CoA from ci to c, no gene assigned.
- 16,18-oxo-18-CoA-dinor-LTE4 [cytosol] <=> 16,18-oxo-18-CoA-dinor-LTE4 [mitochondrion]. Transport 16,18-oxo-18-CoA-dinor-LTE4 from c to m, no gene assigned.
- L-octanoylcarnitine [cytosol] <=> L-octanoylcarnitine [cj]. Transport L-octanoylcarnitine from cj to c, no gene assigned.
- FADH2 [cytosol] <=> FADH2 [vacuole]. Transport FADH2 from v to c, no gene assigned.
- prostaglandin G1 [cytosol] <=> prostaglandin G1 [nucleus]. Transport prostaglandin G1 from n to c, no gene assigned.
- 5-oxo-6-trans-LTB4 [cytosol] <=> 5-oxo-6-trans-LTB4 [nucleus]. Transport 5-oxo-6-trans-LTB4 from n to c, no gene assigned.
- N-Acetyl-L-aspartate [extracellular space] <=> N-Acetyl-L-aspartate [ca]. Transport N-Acetyl-L-aspartate from ca to e, no gene assigned.
- (6Z,9Z)-Octadecadienoyl-CoA [cytosol] <=> (6Z,9Z)-Octadecadienoyl-CoA [cj]. Transport (6Z,9Z)-Octadecadienoyl-CoA from cj to c, no gene assigned.
- CMP-N-acetylneuraminate [cytosol] <=> CMP-N-acetylneuraminate [endoplasmic reticulum]. Transport CMP-N-acetylneuraminate from r to c, no gene assigned.
- 3,4-Dihydroxyphenylacetaldehyde [cytosol] <=> 3,4-Dihydroxyphenylacetaldehyde [mitochondrion]. Transport 3,4-Dihydroxyphenylacetaldehyde from m to c, no gene assigned.
- heneicosanoylcarnitine [cytosol] <=> heneicosanoylcarnitine [ci]. Transport heneicosanoylcarnitine from ci to c, no gene assigned.
- cholesterol-ester-ol [cytosol] <=> cholesterol-ester-ol [a]. Transport cholesterol-ester-ol from a to c, no gene assigned.
- cholesterol-ester-ol [a] <=> cholesterol-ester-ol [extracellular space]. Transport cholesterol-ester-ol from a to e, no gene assigned.
- salsolinol [cytosol] <=> salsolinol [a]. Transport salsolinol from a to c, no gene assigned.
- 3(S)-hydroxy-dihomo-gamma-linolenoyl-CoA [cytosol] <=> 3(S)-hydroxy-dihomo-gamma-linolenoyl-CoA [nucleus]. Transport 3(S)-hydroxy-dihomo-gamma-linolenoyl-CoA from n to c, no gene assigned.
- Deoxyribose [cytosol] <=> Deoxyribose [nucleus]. Transport Deoxyribose from n to c, no gene assigned.
- (11Z)-docosenoyl-CoA [cytosol] <=> (11Z)-docosenoyl-CoA [Golgi apparatus]. Transport (11Z)-docosenoyl-CoA from g to c, no gene assigned.
- 3-oxo-13cis-docosenoyl-CoA [a] <=> 3-oxo-13cis-docosenoyl-CoA [extracellular space]. Transport 3-oxo-13cis-docosenoyl-CoA from e to a, no gene assigned.
- heparan sulfate proteoglycan [extracellular space] <=> heparan sulfate proteoglycan [a]. Transport heparan sulfate proteoglycan from a to e, no gene assigned.
- leukotriene E4 [cj] <=> leukotriene E4 [cytosol]. Transport leukotriene E4 from c to cj, no gene assigned.
- 3-oxo-docosa-10,13,16,19-all-cis-tetraenoyl-CoA [cytosol] <=> 3-oxo-docosa-10,13,16,19-all-cis-tetraenoyl-CoA [compartment x]. Transport 3-oxo-docosa-10,13,16,19-all-cis-tetraenoyl-CoA from x to c, no gene assigned.
- Nicotinate [ck] <=> Nicotinate [cytosol]. Transport Nicotinate from c to ck, no gene assigned.
- cholesterol-ester-9,12,15,18,21-tetra [cytosol] <=> cholesterol-ester-9,12,15,18,21-tetra [a]. Transport cholesterol-ester-9,12,15,18,21-tetra from a to c, no gene assigned.
- cholesterol-ester-9,12,15,18,21-tetra [a] <=> cholesterol-ester-9,12,15,18,21-tetra [extracellular space]. Transport cholesterol-ester-9,12,15,18,21-tetra from a to e, no gene assigned.
- stearoylcarnitine [cytosol] <=> stearoylcarnitine [nucleus]. Transport stearoylcarnitine from n to c, no gene assigned.
- stearoylcarnitine [cytosol] <=> stearoylcarnitine [nucleus]. Transport stearoylcarnitine from n to c, no gene assigned.
- chondroitin sulfate D (GlcNAc6S-GlcA2S), degradation product 4 [cytosol] <=> chondroitin sulfate D (GlcNAc6S-GlcA2S), degradation product 4 [a]. Transport chondroitin sulfate D (GlcNAc6S-GlcA2S), degradation product 4 from a to c, no gene assigned.
- hyaluronan biosynthesis, precursor 1 [cytosol] <=> hyaluronan biosynthesis, precursor 1 [vacuole]. Transport hyaluronan biosynthesis, precursor 1 from c to v, no gene assigned.
- (13Z)-octadecenoyl-CoA [cytosol] <=> (13Z)-octadecenoyl-CoA [cj]. Transport (13Z)-octadecenoyl-CoA from cj to c, no gene assigned.
- VLDL remnant [cytosol] <=> VLDL remnant [compartment l]. Transport VLDL remnant from l to c, no gene assigned.
- Nicotinamide [cytosol] <=> Nicotinamide [ck]. Transport Nicotinamide from ck to c, no gene assigned.
- hexacosenoylcarnitine [cytosol] <=> hexacosenoylcarnitine [a]. Transport hexacosenoylcarnitine from a to c, no gene assigned.
- 16,18-oxo-18-CoA-dinor-LTE4 [cytosol] <=> 16,18-oxo-18-CoA-dinor-LTE4 [a]. Transport 16,18-oxo-18-CoA-dinor-LTE4 from c to a, no gene assigned.
- IV2Fuc-nLc4Cer [cytosol] <=> IV2Fuc-nLc4Cer [a]. Transport IV2Fuc-nLc4Cer from a to c, no gene assigned.
- O2 [cytosol] <=> O2 [ca]. Transport O2 from ca to c, no gene assigned.
- L-Arginine [cytosol] <=> L-Arginine [ci]. Transport L-Arginine from ci to c, no gene assigned.
- Spermine [cytosol] <=> Spermine [cj]. Transport Spermine from cj to c, no gene assigned.
- prostaglandin J2 [cytosol] <=> prostaglandin J2 [vacuole]. Transport prostaglandin J2 from v to c, no gene assigned.
- Thioredoxin disulfide [cj] <=> Thioredoxin disulfide [extracellular space]. Transport Thioredoxin disulfide from cj to e, no gene assigned.
- 2-methoxy-6-all trans-decaprenyl-2-methoxy-1,4-benzoquinol [mitochondrion] <=> 2-methoxy-6-all trans-decaprenyl-2-methoxy-1,4-benzoquinol [cytosol]. Transport 2-methoxy-6-all trans-decaprenyl-2-methoxy-1,4-benzoquinol from c to m, no gene assigned.
- CDP-diacylglycerol [cytosol] <=> CDP-diacylglycerol [compartment l]. Transport CDP-diacylglycerol from l to c, no gene assigned.
- (13E)-tetranor-16-carboxy-LTE4 [cytosol] <=> (13E)-tetranor-16-carboxy-LTE4 [nucleus]. Transport (13E)-tetranor-16-carboxy-LTE4 from c to n, no gene assigned.
- 7-hexadecenoyl-CoA [cytosol] <=> 7-hexadecenoyl-CoA [Golgi apparatus]. Transport 7-hexadecenoyl-CoA from g to c, no gene assigned.
- 2,3-Dihydro-1H-Indole-5,6-Dione [cytosol] <=> 2,3-Dihydro-1H-Indole-5,6-Dione [nucleus]. Transport 2,3-Dihydro-1H-Indole-5,6-Dione from n to c, no gene assigned.
- O-1-Alk-1-enyl-2-acyl-sn-glycero-3-phosphoethanolamine [cytosol] <=> O-1-Alk-1-enyl-2-acyl-sn-glycero-3-phosphoethanolamine [cj]. Transport O-1-Alk-1-enyl-2-acyl-sn-glycero-3-phosphoethanolamine from cj to c, no gene assigned.
- L-erythro-4-Hydroxyglutamate [cytosol] <=> L-erythro-4-Hydroxyglutamate [ci]. Transport L-erythro-4-Hydroxyglutamate from ci to c, no gene assigned.
- 8,11,14-Eicosatrienoyl-CoA [cj] <=> 8,11,14-Eicosatrienoyl-CoA [cytosol]. Transport 8,11,14-Eicosatrienoyl-CoA from c to cj, no gene assigned.
- heneicosanoyl-CoA [cytosol] <=> heneicosanoyl-CoA [Golgi apparatus]. Transport heneicosanoyl-CoA from g to c, no gene assigned.
- Androstenediol [cytosol] <=> Androstenediol [nucleus]. Transport Androstenediol from n to c, no gene assigned.
- 1-Alkenyl-2-acylglycerol [extracellular space] <=> 1-Alkenyl-2-acylglycerol [cj]. Transport 1-Alkenyl-2-acylglycerol from cj to e, no gene assigned.
- octadecenoylcarnitine(11) [cj] <=> octadecenoylcarnitine(11) [a]. Transport octadecenoylcarnitine(11) from cj to a, no gene assigned.
- octadecenoylcarnitine(11) [a] <=> octadecenoylcarnitine(11) [ci]. Transport octadecenoylcarnitine(11) from a to ci, no gene assigned.
- 2-hydroxy-3-methoxy-17beta-estradiol [cytosol] <=> 2-hydroxy-3-methoxy-17beta-estradiol [a]. Transport 2-hydroxy-3-methoxy-17beta-estradiol from a to c, no gene assigned.
- 2-hydroxy-3-methoxy-17beta-estradiol [cytosol] <=> 2-hydroxy-3-methoxy-17beta-estradiol [a]. Transport 2-hydroxy-3-methoxy-17beta-estradiol from a to c, no gene assigned.
- 3-hydroxyheptanoyl-CoA [cytosol] <=> 3-hydroxyheptanoyl-CoA [a]. Transport 3-hydroxyheptanoyl-CoA from a to c, no gene assigned.
- ceramide-1P pool [extracellular space] <=> ceramide-1P pool [a]. Transport ceramide-1P pool from a to e, no gene assigned.
- 1-Phosphatidyl-1D-myo-inositol 5-phosphate [cytosol] <=> 1-Phosphatidyl-1D-myo-inositol 5-phosphate [ci]. Transport 1-Phosphatidyl-1D-myo-inositol 5-phosphate from ci to c, no gene assigned.
- keratan sulfate I, degradation product 39 [cytosol] <=> keratan sulfate I, degradation product 39 [a]. Transport keratan sulfate I, degradation product 39 from a to c, no gene assigned.
- 5-hydroxytryptophol [extracellular space] <=> 5-hydroxytryptophol [cj]. Transport 5-hydroxytryptophol from cj to e, no gene assigned.
- Sphinganine [cytosol] <=> Sphinganine [cj]. Transport Sphinganine from cj to c, no gene assigned.
- Deoxyadenosine [cytosol] <=> Deoxyadenosine [mitochondrion]. Transport Deoxyadenosine from m to c, no gene assigned.
- GD1alpha [cytosol] <=> GD1alpha [a]. Transport GD1alpha from c to a, no gene assigned.
- (11Z)-docosenoyl-CoA [cytosol] <=> (11Z)-docosenoyl-CoA [cj]. Transport (11Z)-docosenoyl-CoA from cj to c, no gene assigned.
- 3-hydroxynonadecanoyl-CoA [cytosol] <=> 3-hydroxynonadecanoyl-CoA [nucleus]. Transport 3-hydroxynonadecanoyl-CoA from n to c, no gene assigned.
- keratan sulfate I, degradation product 20 [cytosol] <=> keratan sulfate I, degradation product 20 [Golgi apparatus]. Transport keratan sulfate I, degradation product 20 from g to c, no gene assigned.
- 3-Oxopalmitoyl-CoA [a] <=> 3-Oxopalmitoyl-CoA [extracellular space]. Transport 3-Oxopalmitoyl-CoA from e to a, no gene assigned.
- 3,5-dioxo-12(R)-hydroxy-eicosa-(8E,10E,14Z)-trienoyl-CoA [cytosol] <=> 3,5-dioxo-12(R)-hydroxy-eicosa-(8E,10E,14Z)-trienoyl-CoA [endoplasmic reticulum]. Transport 3,5-dioxo-12(R)-hydroxy-eicosa-(8E,10E,14Z)-trienoyl-CoA from r to c, no gene assigned.
- D-4'-Phosphopantothenate [cytosol] <=> D-4'-Phosphopantothenate [a]. Transport D-4'-Phosphopantothenate from a to c, no gene assigned.
- D-4'-Phosphopantothenate [a] <=> D-4'-Phosphopantothenate [extracellular space]. Transport D-4'-Phosphopantothenate from a to e, no gene assigned.
- L-oleoylcarnitine [cytosol] <=> L-oleoylcarnitine [ci]. Transport L-oleoylcarnitine from ci to c, no gene assigned.
- tricosanoylcarnitine [cytosol] <=> tricosanoylcarnitine [nucleus]. Transport tricosanoylcarnitine from n to c, no gene assigned.
- 9-carboxy-alpha-tocotrienol [cytosol] <=> 9-carboxy-alpha-tocotrienol [compartment x]. Transport 9-carboxy-alpha-tocotrienol from c to x, no gene assigned.
- 3-Oxolaur-Cis-5-Enoyl Coenzyme A [mitochondrion] <=> 3-Oxolaur-Cis-5-Enoyl Coenzyme A [cytosol]. Transport 3-Oxolaur-Cis-5-Enoyl Coenzyme A from m to c, no gene assigned.
- Pantothenate [compartment l] <=> Pantothenate [cytosol]. Transport Pantothenate from c to l, no gene assigned.
- NADPH [cytosol] <=> NADPH [ca]. Transport NADPH from ca to c, no gene assigned.
- Fuc-alpha1->4(Gal-alpha1->3(Fuc-alpha1->2)Gal-beta1->3)GlcNAc-beta1->3LacCer [extracellular space] <=> Fuc-alpha1->4(Gal-alpha1->3(Fuc-alpha1->2)Gal-beta1->3)GlcNAc-beta1->3LacCer [a]. Transport Fuc-alpha1->4(Gal-alpha1->3(Fuc-alpha1->2)Gal-beta1->3)GlcNAc-beta1->3LacCer from a to e, no gene assigned.
- (S)-Hydroxydecanoyl-CoA [cytosol] <=> (S)-Hydroxydecanoyl-CoA [a]. Transport (S)-Hydroxydecanoyl-CoA from a to c, no gene assigned.
- Cholest-5-ene-3beta,26-diol [cytosol] <=> Cholest-5-ene-3beta,26-diol [ca]. Transport Cholest-5-ene-3beta,26-diol from ca to c, no gene assigned.
- D-Sorbitol [cytosol] <=> D-Sorbitol [ci]. Transport D-Sorbitol from ci to c, no gene assigned.
- N-Acetylornithine [extracellular space] <=> N-Acetylornithine [ca]. Transport N-Acetylornithine from ca to e, no gene assigned.
- peptide-L-methionine [cj] <=> peptide-L-methionine [extracellular space]. Transport peptide-L-methionine from cj to e, no gene assigned.
- malonyl-carnitin [cytosol] <=> malonyl-carnitin [a]. Transport malonyl-carnitin from a to c, no gene assigned.
- cholesterol-ester-hexacosa [cytosol] <=> cholesterol-ester-hexacosa [a]. Transport cholesterol-ester-hexacosa from a to c, no gene assigned.
- cholesterol-ester-hexacosa [a] <=> cholesterol-ester-hexacosa [extracellular space]. Transport cholesterol-ester-hexacosa from a to e, no gene assigned.
- 3(S),6(S)-dihydroxy-tetradec-(8Z)-enoate [cytosol] <=> 3(S),6(S)-dihydroxy-tetradec-(8Z)-enoate [a]. Transport 3(S),6(S)-dihydroxy-tetradec-(8Z)-enoate from a to c, no gene assigned.
- (9Z,11E)-(13S)-13-Hydroperoxyoctadeca-9,11-dienoic acid [cytosol] <=> (9Z,11E)-(13S)-13-Hydroperoxyoctadeca-9,11-dienoic acid [endoplasmic reticulum]. Transport (9Z,11E)-(13S)-13-Hydroperoxyoctadeca-9,11-dienoic acid from r to c, no gene assigned.
- 1-Phosphatidyl-D-myo-inositol [cytosol] <=> 1-Phosphatidyl-D-myo-inositol [ck]. Transport 1-Phosphatidyl-D-myo-inositol from ck to c, no gene assigned.
- trans,cis,cis,cis-2,13,16,19-docosatetraenoyl-CoA [cytosol] <=> trans,cis,cis,cis-2,13,16,19-docosatetraenoyl-CoA [endoplasmic reticulum]. Transport trans,cis,cis,cis-2,13,16,19-docosatetraenoyl-CoA from r to c, no gene assigned.
- cholesterol-ester-8,11,14,17-eico [cytosol] <=> cholesterol-ester-8,11,14,17-eico [a]. Transport cholesterol-ester-8,11,14,17-eico from a to c, no gene assigned.
- cholesterol-ester-8,11,14,17-eico [a] <=> cholesterol-ester-8,11,14,17-eico [extracellular space]. Transport cholesterol-ester-8,11,14,17-eico from a to e, no gene assigned.
- heptadecanoylcarnitine [cytosol] <=> heptadecanoylcarnitine [cj]. Transport heptadecanoylcarnitine from cj to c, no gene assigned.
- heptadecanoylcarnitine [cytosol] <=> heptadecanoylcarnitine [cj]. Transport heptadecanoylcarnitine from cj to c, no gene assigned.
- cholesterol-ester-12,15,18,21-tetracosa [cytosol] <=> cholesterol-ester-12,15,18,21-tetracosa [a]. Transport cholesterol-ester-12,15,18,21-tetracosa from a to c, no gene assigned.
- cholesterol-ester-12,15,18,21-tetracosa [a] <=> cholesterol-ester-12,15,18,21-tetracosa [extracellular space]. Transport cholesterol-ester-12,15,18,21-tetracosa from a to e, no gene assigned.
- nonadecanoylcarnitine [cytosol] <=> nonadecanoylcarnitine [a]. Transport nonadecanoylcarnitine from a to c, no gene assigned.
- keratan sulfate I, degradation product 3 [cytosol] <=> keratan sulfate I, degradation product 3 [Golgi apparatus]. Transport keratan sulfate I, degradation product 3 from g to c, no gene assigned.
- 17beta-estradiol-2,3-semiquinone [cytosol] <=> 17beta-estradiol-2,3-semiquinone [mitochondrion]. Transport 17beta-estradiol-2,3-semiquinone from m to c, no gene assigned.
- 2-Hydroxyestrone [cytosol] <=> 2-Hydroxyestrone [mitochondrion]. Transport 2-Hydroxyestrone from m to c, no gene assigned.
- 2-Deoxy-D-ribose 1-phosphate [cytosol] <=> 2-Deoxy-D-ribose 1-phosphate [ck]. Transport 2-Deoxy-D-ribose 1-phosphate from ck to c, no gene assigned.
- 13(S)-HODE [extracellular space] <=> 13(S)-HODE [a]. Transport 13(S)-HODE from e to a, no gene assigned.
- D-myo-Inositol 1,4,5-trisphosphate [cytosol] <=> D-myo-Inositol 1,4,5-trisphosphate [ci]. Transport D-myo-Inositol 1,4,5-trisphosphate from ci to c, no gene assigned.
- 4-Hydroxybenzoate [cytosol] <=> 4-Hydroxybenzoate [endoplasmic reticulum]. Transport 4-Hydroxybenzoate from r to c, no gene assigned.
- Methylamine [cytosol] <=> Methylamine [compartment x]. Transport Methylamine from x to c, no gene assigned.
- cholesterol-ester-linolen [cytosol] <=> cholesterol-ester-linolen [a]. Transport cholesterol-ester-linolen from a to c, no gene assigned.
- cholesterol-ester-linolen [a] <=> cholesterol-ester-linolen [extracellular space]. Transport cholesterol-ester-linolen from a to e, no gene assigned.
- melatonin radical [extracellular space] <=> melatonin radical [cb]. Transport melatonin radical from e to cb, no gene assigned.
- Glyoxylate [cytosol] <=> Glyoxylate [nucleus]. Transport Glyoxylate from n to c, no gene assigned.
- N-Acetyl-L-aspartate [extracellular space] <=> N-Acetyl-L-aspartate [a]. Transport N-Acetyl-L-aspartate from a to e, no gene assigned.
- salsolinol [cytosol] <=> salsolinol [cj]. Transport salsolinol from cj to c, no gene assigned.
- cholesterol-ester-palmn [cytosol] <=> cholesterol-ester-palmn [a]. Transport cholesterol-ester-palmn from a to c, no gene assigned.
- cholesterol-ester-palmn [a] <=> cholesterol-ester-palmn [extracellular space]. Transport cholesterol-ester-palmn from a to e, no gene assigned.
- hexacosenoylcarnitine [cytosol] <=> hexacosenoylcarnitine [cj]. Transport hexacosenoylcarnitine from cj to c, no gene assigned.
- Thioredoxin [extracellular space] <=> Thioredoxin [cj]. Transport Thioredoxin from e to cj, no gene assigned.
- 5,8,11,14,17-Eicosapentenoyl Coenzyme A [mitochondrion] <=> 5,8,11,14,17-Eicosapentenoyl Coenzyme A [cytosol]. Transport 5,8,11,14,17-Eicosapentenoyl Coenzyme A from c to m, no gene assigned.
- keratan sulfate I, degradation product 20 [cytosol] <=> keratan sulfate I, degradation product 20 [ci]. Transport keratan sulfate I, degradation product 20 from ci to c, no gene assigned.
- chloride [cytosol] <=> chloride [compartment l]. Transport chloride from l to c, no gene assigned.
- docosahexaenoylcarnitine [cj] <=> docosahexaenoylcarnitine [a]. Transport docosahexaenoylcarnitine from cj to a, no gene assigned.
- 2-Methyl-3-Oxo-Valeryl Coenzyme A [cytosol] <=> 2-Methyl-3-Oxo-Valeryl Coenzyme A [nucleus]. Transport 2-Methyl-3-Oxo-Valeryl Coenzyme A from c to n, no gene assigned.
- spermine dialdehyde [cytosol] <=> spermine dialdehyde [cj]. Transport spermine dialdehyde from c to cj, no gene assigned.
- 3-oxo-8(R)-hydroxy-hexadeca-(6E,10Z)-dienoate [a] <=> 3-oxo-8(R)-hydroxy-hexadeca-(6E,10Z)-dienoate [extracellular space]. Transport 3-oxo-8(R)-hydroxy-hexadeca-(6E,10Z)-dienoate from a to e, no gene assigned.
- CTP [cytosol] <=> CTP [ci]. Transport CTP from ci to c, no gene assigned.
- methyl-indole-3-acetate [cytosol] <=> methyl-indole-3-acetate [nucleus]. Transport methyl-indole-3-acetate from c to n, no gene assigned.
- 3-Methyl-2-oxobutanoic acid [cytosol] <=> 3-Methyl-2-oxobutanoic acid [a]. Transport 3-Methyl-2-oxobutanoic acid from a to c, no gene assigned.
- 3-Methyl-2-oxobutanoic acid [a] <=> 3-Methyl-2-oxobutanoic acid [ci]. Transport 3-Methyl-2-oxobutanoic acid from ci to a, no gene assigned.
- 3-Methyl-2-oxobutanoic acid [ck] <=> 3-Methyl-2-oxobutanoic acid [ci]. Transport 3-Methyl-2-oxobutanoic acid from ci to ck, no gene assigned.
- tricosanoylcarnitine [cytosol] <=> tricosanoylcarnitine [cj]. Transport tricosanoylcarnitine from cj to c, no gene assigned.
- 9-heptadecenoyl-CoA [cytosol] <=> 9-heptadecenoyl-CoA [ci]. Transport 9-heptadecenoyl-CoA from ci to c, no gene assigned.
- keratan sulfate I, degradation product 11 [cytosol] <=> keratan sulfate I, degradation product 11 [Golgi apparatus]. Transport keratan sulfate I, degradation product 11 from g to c, no gene assigned.
- [protein]-L-arginine [cytosol] <=> [protein]-L-arginine [a]. Transport [protein]-L-arginine from a to c, no gene assigned.
- cholesterol-ester-heneico [cytosol] <=> cholesterol-ester-heneico [a]. Transport cholesterol-ester-heneico from a to c, no gene assigned.
- cholesterol-ester-heneico [a] <=> cholesterol-ester-heneico [extracellular space]. Transport cholesterol-ester-heneico from a to e, no gene assigned.
- 3-oxoheneicosanoyl-CoA [a] <=> 3-oxoheneicosanoyl-CoA [extracellular space]. Transport 3-oxoheneicosanoyl-CoA from e to a, no gene assigned.
- 1,3-Diaminopropane [cytosol] <=> 1,3-Diaminopropane [vacuole]. Transport 1,3-Diaminopropane from v to c, no gene assigned.
- tetradecanoylcarnitine [cytosol] <=> tetradecanoylcarnitine [nucleus]. Transport tetradecanoylcarnitine from n to c, no gene assigned.
- 4-Methylpentanal [extracellular space] <=> 4-Methylpentanal [ci]. Transport 4-Methylpentanal from ci to e, no gene assigned.
- 4-methoxy-17beta-estradiol [extracellular space] <=> 4-methoxy-17beta-estradiol [a]. Transport 4-methoxy-17beta-estradiol from e to a, no gene assigned.
- myo-Inositol 4-phosphate [cytosol] <=> myo-Inositol 4-phosphate [Golgi apparatus]. Transport myo-Inositol 4-phosphate from g to c, no gene assigned.
- 17alpha-Hydroxypregnenolone [cytosol] <=> 17alpha-Hydroxypregnenolone [mitochondrion]. Transport 17alpha-Hydroxypregnenolone from m to c, no gene assigned.
- Ethylmalonyl Coenzyme A [cytosol] <=> Ethylmalonyl Coenzyme A [mitochondrion]. Transport Ethylmalonyl Coenzyme A from m to c, no gene assigned.
- 2-hydroxyestrone-1-S-glutathione [cytosol] <=> 2-hydroxyestrone-1-S-glutathione [a]. Transport 2-hydroxyestrone-1-S-glutathione from a to c, no gene assigned.
- 2-hydroxyestrone-1-S-glutathione [a] <=> 2-hydroxyestrone-1-S-glutathione [extracellular space]. Transport 2-hydroxyestrone-1-S-glutathione from a to e, no gene assigned.
- hexacosanoylcarnitine [cytosol] <=> hexacosanoylcarnitine [cj]. Transport hexacosanoylcarnitine from cj to c, no gene assigned.
- 3-oxo-docosa-10,13,16,19-all-cis-tetraenoyl-CoA [cytosol] <=> 3-oxo-docosa-10,13,16,19-all-cis-tetraenoyl-CoA [mitochondrion]. Transport 3-oxo-docosa-10,13,16,19-all-cis-tetraenoyl-CoA from m to c, no gene assigned.
- keratan sulfate II (core 2-linked), degradation product 8 [extracellular space] <=> keratan sulfate II (core 2-linked), degradation product 8 [ci]. Transport keratan sulfate II (core 2-linked), degradation product 8 from ci to e, no gene assigned.
- 12-keto-LTB4 [cytosol] <=> 12-keto-LTB4 [vacuole]. Transport 12-keto-LTB4 from v to c, no gene assigned.
- keratan sulfate I, degradation product 3 [cytosol] <=> keratan sulfate I, degradation product 3 [vacuole]. Transport keratan sulfate I, degradation product 3 from v to c, no gene assigned.
- (S)-3-hydroxy-11-cis-octadecenoyl-CoA [cytosol] <=> (S)-3-hydroxy-11-cis-octadecenoyl-CoA [a]. Transport (S)-3-hydroxy-11-cis-octadecenoyl-CoA from a to c, no gene assigned.
- cholesterol-ester-9-tetrade [cytosol] <=> cholesterol-ester-9-tetrade [a]. Transport cholesterol-ester-9-tetrade from a to c, no gene assigned.
- cholesterol-ester-9-tetrade [a] <=> cholesterol-ester-9-tetrade [extracellular space]. Transport cholesterol-ester-9-tetrade from a to e, no gene assigned.
- Sphingosine [cytosol] <=> Sphingosine [vacuole]. Transport Sphingosine from v to c, no gene assigned.
- 3-oxooleoyl-CoA [cytosol] <=> 3-oxooleoyl-CoA [endoplasmic reticulum]. Transport 3-oxooleoyl-CoA from r to c, no gene assigned.
- octadecenoylcarnitine(7) [cytosol] <=> octadecenoylcarnitine(7) [cj]. Transport octadecenoylcarnitine(7) from cj to c, no gene assigned.
- 17beta-estradiol-3,4-semiquinone [cytosol] <=> 17beta-estradiol-3,4-semiquinone [nucleus]. Transport 17beta-estradiol-3,4-semiquinone from n to c, no gene assigned.
- eicosatrienoylcarnitine [cytosol] <=> eicosatrienoylcarnitine [ci]. Transport eicosatrienoylcarnitine from ci to c, no gene assigned.
- 3-oxo-docosa-10,13,16,19-all-cis-tetraenoyl-CoA [cytosol] <=> 3-oxo-docosa-10,13,16,19-all-cis-tetraenoyl-CoA [Golgi apparatus]. Transport 3-oxo-docosa-10,13,16,19-all-cis-tetraenoyl-CoA from g to c, no gene assigned.
- Ethylmalonyl Coenzyme A [cytosol] <=> Ethylmalonyl Coenzyme A [nucleus]. Transport Ethylmalonyl Coenzyme A from n to c, no gene assigned.
- 17beta-estradiol-2,3-semiquinone [cytosol] <=> 17beta-estradiol-2,3-semiquinone [a]. Transport 17beta-estradiol-2,3-semiquinone from a to c, no gene assigned.
- dTTP [cytosol] <=> dTTP [compartment l]. Transport dTTP from l to c, no gene assigned.
- 1-Phosphatidyl-1D-myo-inositol 3-phosphate [cytosol] <=> 1-Phosphatidyl-1D-myo-inositol 3-phosphate [cj]. Transport 1-Phosphatidyl-1D-myo-inositol 3-phosphate from cj to c, no gene assigned.
- Phosphatidylethanolamine [cytosol] <=> Phosphatidylethanolamine [cj]. Transport Phosphatidylethanolamine from cj to c, no gene assigned.
- trans,cis,cis,cis,cis-2,10,13,16,19-docosapentaenoyl-CoA [cytosol] <=> trans,cis,cis,cis,cis-2,10,13,16,19-docosapentaenoyl-CoA [a]. Transport trans,cis,cis,cis,cis-2,10,13,16,19-docosapentaenoyl-CoA from a to c, no gene assigned.
- 3-Hydroxy-Sebacoyl Coenzyme A [cytosol] <=> 3-Hydroxy-Sebacoyl Coenzyme A [mitochondrion]. Transport 3-Hydroxy-Sebacoyl Coenzyme A from c to m, no gene assigned.
- cholesterol-ester-docosa [cytosol] <=> cholesterol-ester-docosa [a]. Transport cholesterol-ester-docosa from a to c, no gene assigned.
- cholesterol-ester-docosa [a] <=> cholesterol-ester-docosa [extracellular space]. Transport cholesterol-ester-docosa from a to e, no gene assigned.
- 12(13)-EpOME [cytosol] <=> 12(13)-EpOME [compartment x]. Transport 12(13)-EpOME from x to c, no gene assigned.
- L-Phenylalanine [extracellular space] <=> L-Phenylalanine [cj]. Transport L-Phenylalanine from cj to e, no gene assigned.
- keratan sulfate II (core 2-linked), degradation product 5 [cytosol] <=> keratan sulfate II (core 2-linked), degradation product 5 [Golgi apparatus]. Transport keratan sulfate II (core 2-linked), degradation product 5 from g to c, no gene assigned.
- keratan sulfate I, degradation product 17 [cytosol] <=> keratan sulfate I, degradation product 17 [ci]. Transport keratan sulfate I, degradation product 17 from ci to c, no gene assigned.
- cholesterol-ester-6,9,12,15,18,21-tetra [cytosol] <=> cholesterol-ester-6,9,12,15,18,21-tetra [a]. Transport cholesterol-ester-6,9,12,15,18,21-tetra from a to c, no gene assigned.
- cholesterol-ester-6,9,12,15,18,21-tetra [a] <=> cholesterol-ester-6,9,12,15,18,21-tetra [extracellular space]. Transport cholesterol-ester-6,9,12,15,18,21-tetra from a to e, no gene assigned.
- cholesterol-ester-5,8,11-eico [cytosol] <=> cholesterol-ester-5,8,11-eico [a]. Transport cholesterol-ester-5,8,11-eico from a to c, no gene assigned.
- cholesterol-ester-5,8,11-eico [a] <=> cholesterol-ester-5,8,11-eico [extracellular space]. Transport cholesterol-ester-5,8,11-eico from a to e, no gene assigned.
- (25R)-3alpha,7alpha-Dihydroxy-5beta-cholestanoyl-CoA [cytosol] <=> (25R)-3alpha,7alpha-Dihydroxy-5beta-cholestanoyl-CoA [a]. Transport (25R)-3alpha,7alpha-Dihydroxy-5beta-cholestanoyl-CoA from a to c, no gene assigned.
- [protein]-L-tyrosine [cytosol] <=> [protein]-L-tyrosine [Golgi apparatus]. Transport [protein]-L-tyrosine from g to c, no gene assigned.
- pentadecanoyl-CoA [cytosol] <=> pentadecanoyl-CoA [Golgi apparatus]. Transport pentadecanoyl-CoA from g to c, no gene assigned.
- 3-O-methyldopa [cytosol] <=> 3-O-methyldopa [endoplasmic reticulum]. Transport 3-O-methyldopa from r to c, no gene assigned.
- (3S)-3-Hydroxy-Cis-8-Tetradecenoyl Coenzyme A [cytosol] <=> (3S)-3-Hydroxy-Cis-8-Tetradecenoyl Coenzyme A [compartment x]. Transport (3S)-3-Hydroxy-Cis-8-Tetradecenoyl Coenzyme A from x to c, no gene assigned.
- Methylamine [cytosol] <=> Methylamine [vacuole]. Transport Methylamine from v to c, no gene assigned.
- heptadecanoylcarnitine [cytosol] <=> heptadecanoylcarnitine [ci]. Transport heptadecanoylcarnitine from ci to c, no gene assigned.
- (2E)-tricosenoyl-CoA [cytosol] <=> (2E)-tricosenoyl-CoA [nucleus]. Transport (2E)-tricosenoyl-CoA from n to c, no gene assigned.
- Trans-2-Cis-8-Tetradecadienoyl Coenzyme A [cytosol] <=> Trans-2-Cis-8-Tetradecadienoyl Coenzyme A [nucleus]. Transport Trans-2-Cis-8-Tetradecadienoyl Coenzyme A from n to c, no gene assigned.
- cholesterol-ester-13,16-docosa [cytosol] <=> cholesterol-ester-13,16-docosa [a]. Transport cholesterol-ester-13,16-docosa from a to c, no gene assigned.
- cholesterol-ester-13,16-docosa [a] <=> cholesterol-ester-13,16-docosa [extracellular space]. Transport cholesterol-ester-13,16-docosa from a to e, no gene assigned.
- hyaluronan degradation product 1 [cytosol] <=> hyaluronan degradation product 1 [vacuole]. Transport hyaluronan degradation product 1 from v to c, no gene assigned.
- 3-oxo-cis,cis-5,8-tetradecadienoyl-CoA [cytosol] <=> 3-oxo-cis,cis-5,8-tetradecadienoyl-CoA [endoplasmic reticulum]. Transport 3-oxo-cis,cis-5,8-tetradecadienoyl-CoA from r to c, no gene assigned.
- tridecanoyl-CoA [cytosol] <=> tridecanoyl-CoA [Golgi apparatus]. Transport tridecanoyl-CoA from g to c, no gene assigned.
- 10,11-dihydro-12-epi-LTB4 [cytosol] <=> 10,11-dihydro-12-epi-LTB4 [nucleus]. Transport 10,11-dihydro-12-epi-LTB4 from n to c, no gene assigned.
- cholesterol-ester-palm [extracellular space] <=> cholesterol-ester-palm [a]. Transport cholesterol-ester-palm from a to e, no gene assigned.
- (6Z,9Z,12Z,15Z,18Z,21Z)-Tetracosahexaenoyl-CoA [cytosol] <=> (6Z,9Z,12Z,15Z,18Z,21Z)-Tetracosahexaenoyl-CoA [cj]. Transport (6Z,9Z,12Z,15Z,18Z,21Z)-Tetracosahexaenoyl-CoA from cj to c, no gene assigned.
- D-Galactose [cytosol] <=> D-Galactose [nucleus]. Transport D-Galactose from n to c, no gene assigned.
- peptide-L-methionine-(S)-S-oxide [extracellular space] <=> peptide-L-methionine-(S)-S-oxide [cj]. Transport peptide-L-methionine-(S)-S-oxide from e to cj, no gene assigned.
- peptide-L-methionine-(S)-S-oxide [extracellular space] <=> peptide-L-methionine-(S)-S-oxide [cj]. Transport peptide-L-methionine-(S)-S-oxide from e to cj, no gene assigned.
- (alpha-D-mannosyl)6-beta-D-mannosyl-diacetylchitobiosyl-L-asparagine (protein) (B1) [endoplasmic reticulum] <=> (alpha-D-mannosyl)6-beta-D-mannosyl-diacetylchitobiosyl-L-asparagine (protein) (B1) [cytosol]. Transport (alpha-D-mannosyl)6-beta-D-mannosyl-diacetylchitobiosyl-L-asparagine (protein) (B1) from c to r, no gene assigned.
- prostaglandin J2 [cytosol] <=> prostaglandin J2 [a]. Transport prostaglandin J2 from a to c, no gene assigned.
- docosanoylcarnitine [cytosol] <=> docosanoylcarnitine [nucleus]. Transport docosanoylcarnitine from n to c, no gene assigned.
- (S)-Glycerate [ci] <=> (S)-Glycerate [extracellular space]. Transport (S)-Glycerate from e to ci, no gene assigned.
- D-myo-Inositol 1,4,5-trisphosphate [cytosol] <=> D-myo-Inositol 1,4,5-trisphosphate [ck]. Transport D-myo-Inositol 1,4,5-trisphosphate from ck to c, no gene assigned.
- 6(R)-hydroxy-tetradeca-(4E,8Z)-dienoate [cytosol] <=> 6(R)-hydroxy-tetradeca-(4E,8Z)-dienoate [a]. Transport 6(R)-hydroxy-tetradeca-(4E,8Z)-dienoate from a to c, no gene assigned.
- Leukotriene D4 [cytosol] <=> Leukotriene D4 [nucleus]. Transport Leukotriene D4 from n to c, no gene assigned.
- 2,3-Dihydro-1H-Indole-5,6-Dione [cytosol] <=> 2,3-Dihydro-1H-Indole-5,6-Dione [mitochondrion]. Transport 2,3-Dihydro-1H-Indole-5,6-Dione from m to c, no gene assigned.
- O-Alkylglycerone phosphate [cytosol] <=> O-Alkylglycerone phosphate [ci]. Transport O-Alkylglycerone phosphate from ci to c, no gene assigned.
- O-Alkylglycerone phosphate [ci] <=> O-Alkylglycerone phosphate [extracellular space]. Transport O-Alkylglycerone phosphate from ci to e, no gene assigned.
- UTP [extracellular space] <=> UTP [a]. Transport UTP from a to e, no gene assigned.
- 2-hydroxy-3-methoxyestrone [cytosol] <=> 2-hydroxy-3-methoxyestrone [ci]. Transport 2-hydroxy-3-methoxyestrone from ci to c, no gene assigned.
- hexacosanoylcarnitine [cytosol] <=> hexacosanoylcarnitine [nucleus]. Transport hexacosanoylcarnitine from n to c, no gene assigned.
- (4Z,7Z,10Z,13Z,16Z)-docosapentaenoylcarnitine [cj] <=> (4Z,7Z,10Z,13Z,16Z)-docosapentaenoylcarnitine [a]. Transport (4Z,7Z,10Z,13Z,16Z)-docosapentaenoylcarnitine from cj to a, no gene assigned.
- (4Z,7Z,10Z,13Z,16Z)-docosapentaenoylcarnitine [a] <=> (4Z,7Z,10Z,13Z,16Z)-docosapentaenoylcarnitine [ci]. Transport (4Z,7Z,10Z,13Z,16Z)-docosapentaenoylcarnitine from a to ci, no gene assigned.
- 3-oxo-13-cis-eicosenoyl-CoA [a] <=> 3-oxo-13-cis-eicosenoyl-CoA [extracellular space]. Transport 3-oxo-13-cis-eicosenoyl-CoA from a to e, no gene assigned.
- D-Erythrose 4-phosphate [cytosol] <=> D-Erythrose 4-phosphate [ck]. Transport D-Erythrose 4-phosphate from ck to c, no gene assigned.
- 3(S)-hydroxy-10,13,16-all-cis-docosatrienoyl-CoA [cytosol] <=> 3(S)-hydroxy-10,13,16-all-cis-docosatrienoyl-CoA [nucleus]. Transport 3(S)-hydroxy-10,13,16-all-cis-docosatrienoyl-CoA from n to c, no gene assigned.
- D-Ribose 5-phosphate [cytosol] <=> D-Ribose 5-phosphate [compartment x]. Transport D-Ribose 5-phosphate from x to c, no gene assigned.
- Trans,Cis-2,9-Octadecadienoyl Coenzyme A [cytosol] <=> Trans,Cis-2,9-Octadecadienoyl Coenzyme A [a]. Transport Trans,Cis-2,9-Octadecadienoyl Coenzyme A from a to c, no gene assigned.